Histidine metabolism in Prevotella denticola DSM20614
Subsystem of AGORA 1.03 Prevotella denticola DSM20614, a genome-scale metabolic model of Prevotella denticola DSM20614. It holds 5 reactions and 6 genes.

1. Histidase (HISD)
   L-histidine -> Ammonium + Urocanate  (cytosol)
   Genes: g.207238.CDS.1267

2. Urocanase (URCN), EC 4.2.1.49
   H2O + Urocanate -> 4-Imidazolone-5-propanoate  (cytosol)
   Genes: g.207238.CDS.987 or g.207238.CDS.1877

3. Imidazolonepropionase (IZPN), EC 3.5.2, 3.5.2.7
   4-Imidazolone-5-propanoate + H2O -> N-Formimidoyl-L-glutamate + H+  (cytosol)
   Genes: g.207238.CDS.1897

4. formimidoylglutamase (FGLU), EC 3.5.3.8
   N-Formimidoyl-L-glutamate + H2O + H+ -> Formamide + L-glutamate(1-)  (cytosol)
   Genes: g.207238.CDS.1417

5. Histidinol-phosphate aminotransferase (EC 2.6.1.9) (HSTPTr)
   2-Oxoglutarate + L-Histidinol phosphate <-> L-glutamate(1-) + 3-(Imidazol-4-yl)-2-oxopropyl phosphate  (cytosol)
   Genes: unknown gene and g.207238.CDS.1287